# Nucleotide metabolism - Streptococcus suis D9 (serotype 7)
KEGG pathway ssq01232
Organism: Streptococcus suis D9 (serotype 7) (Prokaryotes > Bacteria > Bacilli > Streptococcus)
The steps and any description are KEGG's general ones. This genome's genes are matched to them by orthology.
Class: Pathway map

Deoxyribonucleotide biosynthesis, ADP/GDP/CDP/UDP => dATP/dGTP/dCTP/dUTP (module M00053, complete in this genome):
Step 1: ADP => dADP. dADP + Thioredoxin disulfide + H2O <=> Thioredoxin + ADP (R02017, EC 1.17.4.1). Catalysed by ribonucleoside-diphosphate reductase alpha chain: SSUD9_1365; ribonucleoside-diphosphate reductase beta chain: nrdF (SSUD9_1366).
Step 2: dADP <=> dATP. ATP + dADP <=> ADP + dATP (R01137, EC 2.7.4.6). Catalysed by nucleoside-diphosphate kinase: ndk (SSUD9_0988).
Step 3: New starting compound: GDP => dGDP. dGDP + Thioredoxin disulfide + H2O <=> GDP + Thioredoxin (R02019, EC 1.17.4.1). Catalysed by ribonucleoside-diphosphate reductase alpha chain: SSUD9_1365; ribonucleoside-diphosphate reductase beta chain: nrdF.
Step 4: dGDP <=> dGTP. ATP + dGDP <=> ADP + dGTP (R01857, EC 2.7.4.6). Catalysed by nucleoside-diphosphate kinase: ndk.
Step 5: New starting compound: CDP => dCDP. dCDP + Thioredoxin disulfide + H2O <=> Thioredoxin + CDP (R02024, EC 1.17.4.1). Catalysed by ribonucleoside-diphosphate reductase alpha chain: SSUD9_1365; ribonucleoside-diphosphate reductase beta chain: nrdF.
Step 6: dCDP <=> dCTP. ATP + dCDP <=> ADP + dCTP (R02326, EC 2.7.4.6). Catalysed by nucleoside-diphosphate kinase: ndk.
Step 7: New starting compound: UDP <=> dUDP. dUDP + Thioredoxin disulfide + H2O <=> Thioredoxin + UDP (R02018, EC 1.17.4.1). Catalysed by ribonucleoside-diphosphate reductase alpha chain: SSUD9_1365; ribonucleoside-diphosphate reductase beta chain: nrdF.
Step 8: dUDP <=> dUTP. ATP + dUDP <=> ADP + dUTP (R02331, EC 2.7.4.6). Catalysed by nucleoside-diphosphate kinase: ndk.

Pyrimidine deoxyribonucleotide biosynthesis, UDP => dTTP (module M00938, complete in this genome):
Step 1: UDP <=> dUDP. Reaction R02018 (SSUD9_1365, nrdF), as in step 7 of module M00053.
Step 2: dUDP <=> dUTP. Reaction R02331 (ndk), as in step 8 of module M00053.
Step 3: dUTP => dUMP. dUTP + H2O <=> dUMP + Diphosphate (R02100, EC 3.6.1.23). Catalysed by dUTP diphosphatase: SSUD9_2057.
Step 4: dUMP => dTMP. dUMP + 5,10-Methylenetetrahydrofolate <=> Dihydrofolate + dTMP (R02101, EC 2.1.1.45). Catalysed by thymidylate synthase: thyA (SSUD9_0983).
Step 5: dTMP => dTDP. ATP + dTMP <=> ADP + dTDP (R02094, EC 2.7.4.9). Catalysed by dTMP kinase: SSUD9_0831.
Step 6: dTDP <=> dTTP. ATP + dTDP <=> ADP + dTTP (R02093, EC 2.7.4.6). Catalysed by nucleoside-diphosphate kinase: ndk.

Guanine ribonucleotide biosynthesis, IMP => GDP,GTP (module M00050, complete in this genome):
Step 1: IMP => Xanthosine 5'-phosphate. IMP + NAD+ + H2O <=> Xanthosine 5'-phosphate + NADH + H+ (R01130, EC 1.1.1.205). Catalysed by IMP dehydrogenase: SSUD9_2192.
Step 2: Xanthosine 5'-phosphate => GMP. ATP + Xanthosine 5'-phosphate + Ammonia <=> AMP + Diphosphate + GMP (R01230, EC 6.3.5.2). Catalysed by GMP synthase (glutamine-hydrolysing): guaA (SSUD9_1008). Alternatively: ATP + Xanthosine 5'-phosphate + L-Glutamine + H2O <=> AMP + Diphosphate + GMP + L-Glutamate (R01231, EC 6.3.5.2). Catalysed by GMP synthase (glutamine-hydrolysing): guaA.
Step 3: GMP <=> GDP. ATP + GMP <=> ADP + GDP (R00332, EC 2.7.4.8). Catalysed by guanylate kinase: gmk (SSUD9_0440).
Step 4: GDP <=> GTP. ATP + GDP <=> ADP + GTP (R00330, EC 2.7.4.6). Catalysed by nucleoside-diphosphate kinase: ndk.

Pyrimidine ribonucleotide biosynthesis, UMP => UDP/UTP,CDP/CTP (module M00052, complete in this genome):
Step 1: UMP <=> UDP. ATP + UMP <=> ADP + UDP (R00158, EC 2.7.4.22). Catalysed by uridylate kinase: pyrH (SSUD9_0665).
Step 2: UDP <=> UTP. ATP + UDP <=> ADP + UTP (R00156, EC 2.7.4.6). Catalysed by nucleoside-diphosphate kinase: ndk.
Step 3: UTP => CTP. ATP + UTP + Ammonia <=> ADP + Orthophosphate + CTP (R00571, EC 6.3.4.2). Catalysed by CTP synthase: pyrG (SSUD9_0365). Alternatively: ATP + UTP + L-Glutamine + H2O <=> ADP + Orthophosphate + CTP + L-Glutamate (R00573, EC 6.3.4.2). Catalysed by CTP synthase: pyrG.
Step 4: CTP <=> CDP. ATP + CDP <=> ADP + CTP (R00570, EC 2.7.4.6). Catalysed by nucleoside-diphosphate kinase: ndk.

Adenine ribonucleotide biosynthesis, IMP => ADP,ATP (module M00049, complete in this genome):
Step 1: IMP => N6-(1,2-Dicarboxyethyl)-AMP. GTP + IMP + L-Aspartate <=> GDP + Orthophosphate + N6-(1,2-Dicarboxyethyl)-AMP (R01135, EC 6.3.4.4). Catalysed by adenylosuccinate synthase: SSUD9_1985.
Step 2: N6-(1,2-Dicarboxyethyl)-AMP => AMP. N6-(1,2-Dicarboxyethyl)-AMP <=> Fumarate + AMP (R01083, EC 4.3.2.2). Catalysed by adenylosuccinate lyase: purB (SSUD9_0042).
Step 3: AMP <=> ADP. ATP + AMP <=> 2 ADP (R00127, EC 2.7.4.3). Catalysed by adenylate kinase: adk (SSUD9_0099).
Step 4: ADP <=> ATP. ATP + NDP <=> ADP + Nucleoside triphosphate (R00331, EC 2.7.4.6). Catalysed by nucleoside-diphosphate kinase: ndk.

Adenine ribonucleotide degradation, AMP => Urate (module M00958, partly present):
Step 1: AMP => IMP. Reaction R00181. No gene is listed for this step.
Step 2: IMP => Inosine. IMP + H2O <=> Inosine + Orthophosphate (R01126, EC 3.1.3.5). Catalysed by 5'-nucleotidase: SSUD9_1529; 2',3'-cyclic-nucleotide 2'-phosphodiesterase / 3'-nucleotidase / 5'-nucleotidase: sntC (SSUD9_1147); 5'-nucleotidase / UDP-sugar diphosphatase: SSUD9_2121.
Step 3: From the substrate of step 1: AMP => Adenosine. AMP + H2O <=> Adenosine + Orthophosphate (R00183, EC 3.1.3.5). Catalysed by 5'-nucleotidase: SSUD9_1529; 2',3'-cyclic-nucleotide 2'-phosphodiesterase / 3'-nucleotidase / 5'-nucleotidase: sntC; 5'-nucleotidase / UDP-sugar diphosphatase: SSUD9_2121.
Step 4: Adenosine => Inosine. Adenosine + H2O <=> Inosine + Ammonia (R01560, EC 3.5.4.4). Catalysed by adenosine deaminase: SSUD9_1435.
Step 5: Inosine <=> Hypoxanthine. Inosine + Orthophosphate <=> Hypoxanthine + alpha-D-Ribose 1-phosphate (R01863, EC 2.4.2.1). Catalysed by purine-nucleoside phosphorylase: SSUD9_1457; purine-nucleoside phosphorylase: deoD (SSUD9_1456).
Step 6: Hypoxanthine => Xanthine. Reaction R01768 or R01769. No gene is listed for this step.
Step 7: Xanthine => Urate. Reaction R02103 or R02107. No gene is listed for this step.

Guanine ribonucleotide degradation, GMP => Urate (module M00959, partly present):
Step 1: GMP => Guanosine. GMP + H2O <=> Guanosine + Orthophosphate (R01227, EC 3.1.3.5). Catalysed by 5'-nucleotidase: SSUD9_1529; 2',3'-cyclic-nucleotide 2'-phosphodiesterase / 3'-nucleotidase / 5'-nucleotidase: sntC; 5'-nucleotidase / UDP-sugar diphosphatase: SSUD9_2121.
Step 2: Guanosine <=> Guanine. Guanosine + Orthophosphate <=> Guanine + alpha-D-Ribose 1-phosphate (R02147, EC 2.4.2.1). Catalysed by purine-nucleoside phosphorylase: SSUD9_1457; purine-nucleoside phosphorylase: deoD.
Step 3: Guanine => Xanthine. Reaction R01676. No gene is listed for this step.
Step 4: Xanthine => Urate. Reaction R02103 or R02107. No gene is listed for this step.

Further reactions:
* Adenine <=> AMP. AMP + Diphosphate <=> Adenine + 5-Phospho-alpha-D-ribose 1-diphosphate (R00190, EC 2.4.2.7). Catalysed by adenine phosphoribosyltransferase: SSUD9_0685.
* Hypoxanthine => IMP. IMP + Diphosphate <=> Hypoxanthine + 5-Phospho-alpha-D-ribose 1-diphosphate (R01132, EC 2.4.2.8). Catalysed by hypoxanthine phosphoribosyltransferase: hpt (SSUD9_0014).
* GMP => IMP. IMP + Ammonia + NADP+ <=> GMP + NADPH + H+ (R01134, EC 1.7.1.7). Catalysed by GMP reductase: SSUD9_0966.
* dGMP => Deoxyguanosine. dGMP + H2O <=> Deoxyguanosine + Orthophosphate (R01968, EC 3.1.3.5). Catalysed by 5'-nucleotidase: SSUD9_1529; 2',3'-cyclic-nucleotide 2'-phosphodiesterase / 3'-nucleotidase / 5'-nucleotidase: sntC; 5'-nucleotidase / UDP-sugar diphosphatase: SSUD9_2121.
* Deoxyguanosine <=> Guanine. Deoxyguanosine + Orthophosphate <=> Guanine + 2-Deoxy-D-ribose 1-phosphate (R01969, EC 2.4.2.1). Catalysed by purine-nucleoside phosphorylase: SSUD9_1457; purine-nucleoside phosphorylase: deoD.
* Guanine => GMP. GMP + Diphosphate <=> Guanine + 5-Phospho-alpha-D-ribose 1-diphosphate (R01229, EC 2.4.2.8). Catalysed by hypoxanthine phosphoribosyltransferase: hpt.
* dGMP <=> dGDP. ATP + dGMP <=> ADP + dGDP (R02090, EC 2.7.4.8). Catalysed by guanylate kinase: gmk.
* Uracil => UMP. UMP + Diphosphate <=> Uracil + 5-Phospho-alpha-D-ribose 1-diphosphate (R00966, EC 2.4.2.9). Catalysed by uracil phosphoribosyltransferase: upp (SSUD9_1541); pyrimidine operon attenuation protein / uracil phosphoribosyltransferase: pyrR (SSUD9_0938).
* UMP => Uridine. UMP + H2O <=> Uridine + Orthophosphate (R00963, EC 3.1.3.5). Catalysed by 5'-nucleotidase: SSUD9_1529; 2',3'-cyclic-nucleotide 2'-phosphodiesterase / 3'-nucleotidase / 5'-nucleotidase: sntC; 5'-nucleotidase / UDP-sugar diphosphatase: SSUD9_2121.
* Uridine => UMP. ATP + Uridine <=> ADP + UMP (R00964, EC 2.7.1.48). Catalysed by uridine kinase: SSUD9_1642.
* Uridine => UMP. GTP + Uridine <=> GDP + UMP (R00968, EC 2.7.1.48). Catalysed by uridine kinase: SSUD9_1642.
* Uridine <=> Uracil. Uridine + Orthophosphate <=> Uracil + alpha-D-Ribose 1-phosphate (R01876, EC 2.4.2.2). Catalysed by pyrimidine-nucleoside phosphorylase: deoA (SSUD9_1261).
* CMP => Cytidine. CMP + H2O <=> Cytidine + Orthophosphate (R00511, EC 3.1.3.5). Catalysed by 5'-nucleotidase: SSUD9_1529; 2',3'-cyclic-nucleotide 2'-phosphodiesterase / 3'-nucleotidase / 5'-nucleotidase: sntC; 5'-nucleotidase / UDP-sugar diphosphatase: SSUD9_2121.
* Cytidine => CMP. ATP + Cytidine <=> ADP + CMP (R00513, EC 2.7.1.48). Catalysed by uridine kinase: SSUD9_1642.
* CMP <=> CDP. ATP + CMP <=> ADP + CDP (R00512, EC 2.7.4.25). Catalysed by CMP/dCMP kinase: cmk (SSUD9_0718).
* Cytidine => CMP. GTP + Cytidine <=> GDP + CMP (R00517, EC 2.7.1.48). Catalysed by uridine kinase: SSUD9_1642.
* Cytidine => Uridine. Cytidine + H2O <=> Uridine + Ammonia (R01878, EC 3.5.4.5). Catalysed by cytidine deaminase: SSUD9_1259, SSUD9_1395.
* Cytidine <=> Cytosine. Cytidine + Orthophosphate <=> Cytosine + alpha-D-Ribose 1-phosphate (R02296, EC 2.4.2.2). Catalysed by pyrimidine-nucleoside phosphorylase: deoA.
* dCMP => dUMP. dCMP + H2O <=> dUMP + Ammonia (R01663, EC 3.5.4.12). Catalysed by dCMP deaminase: SSUD9_1630.
* dUMP => dUDP. ATP + dUMP <=> ADP + dUDP (R02098, EC 2.7.4.9). Catalysed by dTMP kinase: SSUD9_0831.
* dUMP => Deoxyuridine. dUMP + H2O <=> Deoxyuridine + Orthophosphate (R02102, EC 3.1.3.5). Catalysed by 5'-nucleotidase: SSUD9_1529; 2',3'-cyclic-nucleotide 2'-phosphodiesterase / 3'-nucleotidase / 5'-nucleotidase: sntC; 5'-nucleotidase / UDP-sugar diphosphatase: SSUD9_2121.
* Deoxyuridine => dUMP. ATP + Deoxyuridine <=> ADP + dUMP (R02099, EC 2.7.1.21). Catalysed by thymidine kinase: tdk (SSUD9_0993).
* dCMP => Deoxycytidine. dCMP + H2O <=> Deoxycytidine + Orthophosphate (R01664, EC 3.1.3.5). Catalysed by 5'-nucleotidase: SSUD9_1529; 2',3'-cyclic-nucleotide 2'-phosphodiesterase / 3'-nucleotidase / 5'-nucleotidase: sntC; 5'-nucleotidase / UDP-sugar diphosphatase: SSUD9_2121.
* dCMP <=> dCDP. ATP + dCMP <=> ADP + dCDP (R01665, EC 2.7.4.25). Catalysed by CMP/dCMP kinase: cmk.
* Deoxycytidine => Deoxyuridine. Deoxycytidine + H2O <=> Deoxyuridine + Ammonia (R02485, EC 3.5.4.5). Catalysed by cytidine deaminase: SSUD9_1259, SSUD9_1395.
* dTMP => Thymidine. dTMP + H2O <=> Thymidine + Orthophosphate (R01569, EC 3.1.3.5). Catalysed by 5'-nucleotidase: SSUD9_1529; 2',3'-cyclic-nucleotide 2'-phosphodiesterase / 3'-nucleotidase / 5'-nucleotidase: sntC; 5'-nucleotidase / UDP-sugar diphosphatase: SSUD9_2121.
* Thymidine => dTMP. ATP + Thymidine <=> ADP + dTMP (R01567, EC 2.7.1.21). Catalysed by thymidine kinase: tdk.
* Thymidine <=> Thymine. Thymidine + Orthophosphate <=> Thymine + 2-Deoxy-D-ribose 1-phosphate (R01570, EC 2.4.2.2). Catalysed by pyrimidine-nucleoside phosphorylase: deoA.
* dTTP => dTMP. dTTP + H2O <=> dTMP + Diphosphate (R11323, EC 3.6.1.-). Catalysed by nucleoside triphosphate pyrophosphatase: SSUD9_1146.
* Adenosine <=> Adenine. Adenosine + Orthophosphate <=> Adenine + alpha-D-Ribose 1-phosphate (R01561, EC 2.4.2.1). Catalysed by purine-nucleoside phosphorylase: SSUD9_1457; purine-nucleoside phosphorylase: deoD.
* Xanthine => Xanthosine 5'-phosphate. Xanthosine 5'-phosphate + Diphosphate <=> Xanthine + 5-Phospho-alpha-D-ribose 1-diphosphate (R02142, EC 2.4.2.8). Catalysed by hypoxanthine phosphoribosyltransferase: hpt.
* Xanthosine 5'-phosphate => Xanthosine. Xanthosine 5'-phosphate + H2O <=> Xanthosine + Orthophosphate (R02719, EC 3.1.3.5). Catalysed by 5'-nucleotidase: SSUD9_1529; 2',3'-cyclic-nucleotide 2'-phosphodiesterase / 3'-nucleotidase / 5'-nucleotidase: sntC; 5'-nucleotidase / UDP-sugar diphosphatase: SSUD9_2121.
* Xanthosine <=> Xanthine. Xanthosine + Orthophosphate <=> Xanthine + alpha-D-Ribose 1-phosphate (R02297, EC 2.4.2.1). Catalysed by purine-nucleoside phosphorylase: SSUD9_1457; purine-nucleoside phosphorylase: deoD.
* ATP => dATP. ATP + Formate <=> dATP + CO2 + H2O (R11634, EC 1.1.98.6). Catalysed by ribonucleoside-triphosphate reductase (formate): nrdD (SSUD9_2123).
* GTP => dGTP. GTP + Formate <=> dGTP + CO2 + H2O (R11633, EC 1.1.98.6). Catalysed by ribonucleoside-triphosphate reductase (formate): nrdD.
* UTP => UMP. UTP + H2O <=> UMP + Diphosphate (R00662, EC 3.6.1.-). Catalysed by nucleoside triphosphate pyrophosphatase: SSUD9_1146.
* UTP => dUTP. UTP + Formate <=> dUTP + CO2 + H2O (R11635, EC 1.1.98.6). Catalysed by ribonucleoside-triphosphate reductase (formate): nrdD.
* CTP => CMP. CTP + H2O <=> CMP + Diphosphate (R00515, EC 3.6.1.-). Catalysed by nucleoside triphosphate pyrophosphatase: SSUD9_1146.
* CTP => dCTP. CTP + Formate <=> dCTP + CO2 + H2O (R11636, EC 1.1.98.6). Catalysed by ribonucleoside-triphosphate reductase (formate): nrdD.
* XTP => Xanthosine 5'-phosphate. XTP + H2O <=> Xanthosine 5'-phosphate + Diphosphate (R02720, EC 3.6.1.66). Catalysed by XTP/dITP diphosphohydrolase: SSUD9_1714.
* dIDP <=> dITP. ATP + dIDP <=> ADP + dITP (R03530, EC 2.7.4.6). Catalysed by nucleoside-diphosphate kinase: ndk.
* dITP => 2'-Deoxyinosine 5'-phosphate. dITP + H2O <=> 2'-Deoxyinosine 5'-phosphate + Diphosphate (R03531, EC 3.6.1.66). Catalysed by XTP/dITP diphosphohydrolase: SSUD9_1714.
* 2'-Deoxyinosine 5'-phosphate => Deoxyinosine. 2'-Deoxyinosine 5'-phosphate + H2O <=> Deoxyinosine + Orthophosphate (R12958, EC 3.1.3.5). Catalysed by 5'-nucleotidase: SSUD9_1529; 2',3'-cyclic-nucleotide 2'-phosphodiesterase / 3'-nucleotidase / 5'-nucleotidase: sntC; 5'-nucleotidase / UDP-sugar diphosphatase: SSUD9_2121.
* Deoxyinosine <=> Hypoxanthine. Deoxyinosine + Orthophosphate <=> Hypoxanthine + 2-Deoxy-D-ribose 1-phosphate (R02748, EC 2.4.2.1). Catalysed by purine-nucleoside phosphorylase: SSUD9_1457; purine-nucleoside phosphorylase: deoD.
* IDP <=> ITP. ATP + IDP <=> ADP + ITP (R00722, EC 2.7.4.6). Catalysed by nucleoside-diphosphate kinase: ndk.
* dAMP <=> dADP. ATP + dAMP <=> ADP + dADP (R01547, EC 2.7.4.3). Catalysed by adenylate kinase: adk.
* dAMP => Deoxyadenosine. dAMP + H2O <=> Deoxyadenosine + Orthophosphate (R02088, EC 3.1.3.5). Catalysed by 5'-nucleotidase: SSUD9_1529; 2',3'-cyclic-nucleotide 2'-phosphodiesterase / 3'-nucleotidase / 5'-nucleotidase: sntC; 5'-nucleotidase / UDP-sugar diphosphatase: SSUD9_2121.
* Deoxyadenosine => Deoxyinosine. Deoxyadenosine + H2O <=> Deoxyinosine + Ammonia (R02556, EC 3.5.4.4). Catalysed by adenosine deaminase: SSUD9_1435.
* Deoxyadenosine <=> Adenine. Deoxyadenosine + Orthophosphate <=> Adenine + 2-Deoxy-D-ribose 1-phosphate (R02557, EC 2.4.2.1). Catalysed by purine-nucleoside phosphorylase: SSUD9_1457; purine-nucleoside phosphorylase: deoD.

Modules complete in this genome:
* Adenine ribonucleotide biosynthesis, IMP => ADP,ATP (M00049)
* Guanine ribonucleotide biosynthesis, IMP => GDP,GTP (M00050)
* Pyrimidine ribonucleotide biosynthesis, UMP => UDP/UTP,CDP/CTP (M00052)
* Deoxyribonucleotide biosynthesis, ADP/GDP/CDP/UDP => dATP/dGTP/dCTP/dUTP (M00053)
* Pyrimidine deoxyribonucleotide biosynthesis, UDP => dTTP (M00938)
